Organism: Mus musculus
Category: Metabolic
Propagated by homology from PW040882

## Description
A triglyceride (TG, triacylglycerol, TAG, or triacylglyceride) is an ester derived from glycerol and three fatty acids. Triglycerides are the main constituents of body fat in humans and other animals, as well as vegetable fat. They are also present in the blood to enable the bidirectional transference of adipose fat and blood glucose from the liver, and are a major component of human skin oils (Wikipedia). De novo biosynthesis of triglycerides is also known as the phosphatidic acid pathway, and it is mainly associated with the liver and adipose tissue. All membrane-localized enzymes are coloured dark green in the image. First, dihydroxyacetone phosphate (or glycerone phosphate) from glycolysis is used by the cytosolic enzyme glycerol-3-phosphate dehydrogenase [NAD(+)] to synthesize sn-glycerol 3-phosphate. Second, the mitochondrial outer membrane enzyme glycerol-3-phosphate acyltransferase esterifies an acyl-group to the sn-1 position of sn-glycerol 3-phosphate to form 1-acyl-sn-glycerol 3-phosphate (lysophosphatidic acid or LPA). The next three steps are localized to the endoplasmic reticulum membrane. The enzyme 1-acyl-sn-glycerol-3-phosphate acyltransferase converts LPA into phosphatidic acid (1,2-diacyl-sn-glycerol 3-phosphate) by esterifying an acyl-group to the sn-2 position of the glycerol backbone. Next, magnesium-dependent phosphatidate phosphatase catalyzes the conversion of phosphatidic acid into diacylglycerol. Last, the enzyme diacylglycerol O-acyltransferase synthesizes triacylglycerol from diacylglycerol and a fatty acyl-CoA.

## Reactions
1. NADH + Dihydroxyacetone phosphate + Hydrogen Ion => NAD + Glycerol 3-phosphate; catalyst: Glycerol-3-phosphate dehydrogenase [NAD(+)], cytoplasmic (Gpd1)
2. Isoeicosanoyl-CoA + Glycerol 3-phosphate => Coenzyme A + LPA(i-20:0/0:0); catalyst: Glycerol-3-phosphate acyltransferase 1, mitochondrial (Gpam)
3. Transport: LPA(i-20:0/0:0) [Mitochondrial Outer Membrane] => LPA(i-20:0/0:0) [Endoplasmic Reticulum Membrane]
4. LPA(i-20:0/0:0) + Pentadecanoyl-CoA => Coenzyme A + PA(i-20:0/15:0); catalyst: 1-acyl-sn-glycerol-3-phosphate acyltransferase beta (Agpat2)
5. Water + PA(i-20:0/15:0) => DG(i-20:0/15:0/0:0) + Phosphate; catalyst: Phosphatidate phosphatase LPIN1 (Lpin1)
6. DG(i-20:0/15:0/0:0) + Isononadecanoyl-CoA => Coenzyme A + TG(i-20:0/15:0/i-19:0); catalyst: Diacylglycerol O-acyltransferase 1 (Dgat1)

## Linked pathways
Glycolysis via Dihydroxyacetone phosphate

## Proteins
Diacylglycerol O-acyltransferase 1 (Dgat1, Q9Z2A7); Glycerol-3-phosphate acyltransferase 1, mitochondrial (Gpam, Q61586); Phosphatidate phosphatase LPIN1 (Lpin1, Q91ZP3); 1-acyl-sn-glycerol-3-phosphate acyltransferase beta (Agpat2, Q8K3K7); Glycerol-3-phosphate dehydrogenase [NAD(+)], cytoplasmic (Gpd1, P13707)

## Metabolites
Coenzyme A; DG(i-20:0/15:0/0:0); Dihydroxyacetone phosphate; Glycerol 3-phosphate; Hydrogen Ion; Isoeicosanoyl-CoA; Isononadecanoyl-CoA; LPA(i-20:0/0:0); NAD; NADH; PA(i-20:0/15:0); Pentadecanoyl-CoA; Phosphate; TG(i-20:0/15:0/i-19:0); Water

## References
PMID 8944226

Pathway: De Novo Triacylglycerol Biosynthesis TG(i-20:0/15:0/i-19:0) (SMP0103775, PW104815)